Pathway: Purine metabolism - Methanococcus maripaludis C6
KEGG pathway mmx00230
Organism: Methanococcus maripaludis C6 (Prokaryotes > Archaea > Methanobacteriota > Methanococcus)
Projected from a reference pathway through KEGG orthologs, so not all of it need apply to this organism.
Class: Metabolism > Nucleotide metabolism

Adenine ribonucleotide biosynthesis, IMP => ADP,ATP (module M00049, complete in this genome):
1. IMP => N6-(1,2-Dicarboxyethyl)-AMP. GTP + IMP + L-Aspartate <=> GDP + Orthophosphate + N6-(1,2-Dicarboxyethyl)-AMP (R01135, EC 6.3.4.4). Catalysed by adenylosuccinate synthase: MmarC6_1241.
2. N6-(1,2-Dicarboxyethyl)-AMP => AMP. N6-(1,2-Dicarboxyethyl)-AMP <=> Fumarate + AMP (R01083, EC 4.3.2.2). Catalysed by adenylosuccinate lyase: MmarC6_1684.
3. AMP <=> ADP. ATP + AMP <=> 2 ADP (R00127, EC 2.7.4.3). Catalysed by adenylate kinase: MmarC6_1628; adenylate kinase: MmarC6_1136.
4. ADP <=> ATP. ATP + NDP <=> ADP + Nucleoside triphosphate (R00331, EC 2.7.4.6). Catalysed by nucleoside-diphosphate kinase: MmarC6_0670.

De novo purine biosynthesis, PRPP + glutamine => IMP (module M00048, partly present):
1. 5-Phospho-alpha-D-ribose 1-diphosphate + L-Glutamine => 5-Phosphoribosylamine. 5-Phosphoribosylamine + Diphosphate + L-Glutamate <=> L-Glutamine + 5-Phospho-alpha-D-ribose 1-diphosphate + H2O (R01072, EC 2.4.2.14). Catalysed by amidophosphoribosyltransferase: MmarC6_1523.
2. 5-Phosphoribosylamine => 5'-Phosphoribosylglycinamide. ATP + 5-Phosphoribosylamine + Glycine <=> ADP + Orthophosphate + 5'-Phosphoribosylglycinamide (R04144, EC 6.3.4.13). Catalysed by phosphoribosylamine---glycine ligase: MmarC6_0518.
3. 5'-Phosphoribosylglycinamide => 5'-Phosphoribosyl-N-formylglycinamide. Formate + ATP + 5'-Phosphoribosylglycinamide <=> ADP + Orthophosphate + 5'-Phosphoribosyl-N-formylglycinamide (R06974, EC 6.3.1.21). Catalysed by phosphoribosylglycinamide formyltransferase 2: MmarC6_0829.
4. 5'-Phosphoribosyl-N-formylglycinamide => 2-(Formamido)-N1-(5'-phosphoribosyl)acetamidine. ATP + 5'-Phosphoribosyl-N-formylglycinamide + L-Glutamine + H2O <=> ADP + Orthophosphate + 2-(Formamido)-N1-(5'-phosphoribosyl)acetamidine + L-Glutamate (R04463, EC 6.3.5.3). Catalysed by phosphoribosylformylglycinamidine synthase subunit PurQ / glutaminase: MmarC6_0773; phosphoribosylformylglycinamidine synthase subunit PurSL: MmarC6_0772.
5. 2-(Formamido)-N1-(5'-phosphoribosyl)acetamidine => Aminoimidazole ribotide. ATP + 2-(Formamido)-N1-(5'-phosphoribosyl)acetamidine <=> ADP + Orthophosphate + Aminoimidazole ribotide (R04208, EC 6.3.3.1). Catalysed by phosphoribosylformylglycinamidine cyclo-ligase: MmarC6_1419.
6. Aminoimidazole ribotide => 5-Carboxyamino-1-(5-phospho-D-ribosyl)imidazole. Reaction R07404. No gene is listed for this step.
7. 5-Carboxyamino-1-(5-phospho-D-ribosyl)imidazole <=> 1-(5-Phospho-D-ribosyl)-5-amino-4-imidazolecarboxylate (R07405, EC 5.4.99.18). Catalysed by 5-(carboxyamino)imidazole ribonucleotide mutase: MmarC6_0671.
8. 1-(5-Phospho-D-ribosyl)-5-amino-4-imidazolecarboxylate <=> 1-(5'-Phosphoribosyl)-5-amino-4-(N-succinocarboxamide)-imidazole. ATP + 1-(5-Phospho-D-ribosyl)-5-amino-4-imidazolecarboxylate + L-Aspartate <=> ADP + Orthophosphate + 1-(5'-Phosphoribosyl)-5-amino-4-(N-succinocarboxamide)-imidazole (R04591, EC 6.3.2.6). Catalysed by phosphoribosylaminoimidazole-succinocarboxamide synthase: MmarC6_0352.
9. 1-(5'-Phosphoribosyl)-5-amino-4-(N-succinocarboxamide)-imidazole <=> 1-(5'-Phosphoribosyl)-5-amino-4-imidazolecarboxamide. 1-(5'-Phosphoribosyl)-5-amino-4-(N-succinocarboxamide)-imidazole <=> Fumarate + 1-(5'-Phosphoribosyl)-5-amino-4-imidazolecarboxamide (R04559, EC 4.3.2.2). Catalysed by adenylosuccinate lyase: MmarC6_1684.
10. 1-(5'-Phosphoribosyl)-5-amino-4-imidazolecarboxamide => 1-(5'-Phosphoribosyl)-5-formamido-4-imidazolecarboxamide. Formate + ATP + 1-(5'-Phosphoribosyl)-5-amino-4-imidazolecarboxamide <=> ADP + Orthophosphate + 1-(5'-Phosphoribosyl)-5-formamido-4-imidazolecarboxamide (R06975, EC 6.3.4.23). Catalysed by 5-formaminoimidazole-4-carboxamide-1-(beta)-D-ribofuranosyl 5'-monophosphate synthetase: MmarC6_1300.
11. 1-(5'-Phosphoribosyl)-5-formamido-4-imidazolecarboxamide <=> IMP. IMP + H2O <=> 1-(5'-Phosphoribosyl)-5-formamido-4-imidazolecarboxamide (R01127, EC 3.5.4.10). Catalysed by IMP cyclohydrolase: MmarC6_1363.

Guanine ribonucleotide biosynthesis, IMP => GDP,GTP (module M00050, partly present):
1. IMP => Xanthosine 5'-phosphate. IMP + NAD+ + H2O <=> Xanthosine 5'-phosphate + NADH + H+ (R01130, EC 1.1.1.205). Catalysed by IMP dehydrogenase: MmarC6_0819.
2. Xanthosine 5'-phosphate => GMP. ATP + Xanthosine 5'-phosphate + Ammonia <=> AMP + Diphosphate + GMP (R01230, EC 6.3.5.2). Catalysed by GMP synthase (glutamine-hydrolysing): MmarC6_1228, MmarC6_1761. Alternatively: ATP + Xanthosine 5'-phosphate + L-Glutamine + H2O <=> AMP + Diphosphate + GMP + L-Glutamate (R01231, EC 6.3.5.2). Catalysed by GMP synthase (glutamine-hydrolysing): MmarC6_1228, MmarC6_1761.
3. GMP <=> GDP. Reaction R00332. No gene is listed for this step.
4. GDP <=> GTP. ATP + GDP <=> ADP + GTP (R00330, EC 2.7.4.6). Catalysed by nucleoside-diphosphate kinase: MmarC6_0670.

Further reactions:
  IMP => Inosine. IMP + H2O <=> Inosine + Orthophosphate (R01126, EC 3.1.3.5). Catalysed by 5'/3'-nucleotidase: MmarC6_1607.
  AMP => Adenosine. AMP + H2O <=> Adenosine + Orthophosphate (R00183, EC 3.1.3.5). Catalysed by 5'/3'-nucleotidase: MmarC6_1607.
  GMP => Guanosine. GMP + H2O <=> Guanosine + Orthophosphate (R01227, EC 3.1.3.5). Catalysed by 5'/3'-nucleotidase: MmarC6_1607.
  D-Ribose 5-phosphate => 5-Phospho-alpha-D-ribose 1-diphosphate. ATP + D-Ribose 5-phosphate <=> AMP + 5-Phospho-alpha-D-ribose 1-diphosphate (R01049, EC 2.7.6.1). Catalysed by ribose-phosphate pyrophosphokinase: MmarC6_0500.
  1-(5'-Phosphoribosyl)-5-amino-4-imidazolecarboxamide <=> 5-Amino-4-imidazolecarboxyamide. 1-(5'-Phosphoribosyl)-5-amino-4-imidazolecarboxamide + Diphosphate <=> 5-Amino-4-imidazolecarboxyamide + 5-Phospho-alpha-D-ribose 1-diphosphate (R04378, EC 2.4.2.7). Catalysed by adenine phosphoribosyltransferase: MmarC6_0227, MmarC6_0805.
  dAMP <=> dADP. ATP + dAMP <=> ADP + dADP (R01547, EC 2.7.4.3). Catalysed by adenylate kinase: MmarC6_1628; adenylate kinase: MmarC6_1136.
  dADP <=> dATP. ATP + dADP <=> ADP + dATP (R01137, EC 2.7.4.6). Catalysed by nucleoside-diphosphate kinase: MmarC6_0670.
  dAMP <=> Deoxyadenosine. dAMP + H2O <=> Deoxyadenosine + Orthophosphate (R02088, EC 3.1.3.5). Catalysed by 5'/3'-nucleotidase: MmarC6_1607.
  AMP <=> Adenine. AMP + Diphosphate <=> Adenine + 5-Phospho-alpha-D-ribose 1-diphosphate (R00190, EC 2.4.2.7). Catalysed by adenine phosphoribosyltransferase: MmarC6_0227, MmarC6_0805.
  AMP => Adenine. AMP + Orthophosphate <=> Adenine + D-Ribose 1,5-bisphosphate (R10836, EC 2.4.2.57). Catalysed by AMP phosphorylase: MmarC6_0624.
  Inosine <=> IMP. ATP + Inosine <=> ADP + IMP (R01131, EC 2.7.1.73). Catalysed by nucleoside kinase: MmarC6_0492.
  Xanthosine 5'-phosphate => Xanthosine. Xanthosine 5'-phosphate + H2O <=> Xanthosine + Orthophosphate (R02719, EC 3.1.3.5). Catalysed by 5'/3'-nucleotidase: MmarC6_1607.
  ATP => 3',5'-Cyclic AMP. ATP <=> 3',5'-Cyclic AMP + Diphosphate (R00089, EC 4.6.1.1). Catalysed by adenylate cyclase, class 2: MmarC6_1595.
  ATP => dATP. ATP + Formate <=> dATP + CO2 + H2O (R11634, EC 1.1.98.6). Catalysed by ribonucleoside-triphosphate reductase (formate): MmarC6_0728.
  GMP <=> Guanosine. ATP + Guanosine <=> ADP + GMP (R01228, EC 2.7.1.73). Catalysed by nucleoside kinase: MmarC6_0492.
  dGDP <=> dGTP. ATP + dGDP <=> ADP + dGTP (R01857, EC 2.7.4.6). Catalysed by nucleoside-diphosphate kinase: MmarC6_0670.
  dGTP => dGMP. dGTP + H2O <=> dGMP + Diphosphate (R01855, EC 3.6.1.-). Catalysed by XTP/dITP diphosphohydrolase: MmarC6_0739.
  dGMP <=> Deoxyguanosine. dGMP + H2O <=> Deoxyguanosine + Orthophosphate (R01968, EC 3.1.3.5). Catalysed by 5'/3'-nucleotidase: MmarC6_1607.
  N6-Succino-2-amino-2'-deoxyadenylate => dZMP. N6-Succino-2-amino-2'-deoxyadenylate <=> dZMP + Fumarate (R12851, EC 4.3.2.2). Catalysed by adenylosuccinate lyase: MmarC6_1684.
  dZDP => dZTP. dZDP + ATP <=> dZTP + ADP (R12853, EC 2.7.4.6). Catalysed by nucleoside-diphosphate kinase: MmarC6_0670.
  GTP => 3',5'-Cyclic GMP. GTP <=> 3',5'-Cyclic GMP + Diphosphate (R00434, EC 4.6.1.1). Catalysed by adenylate cyclase, class 2: MmarC6_1595.
  GTP => dGTP. GTP + Formate <=> dGTP + CO2 + H2O (R11633, EC 1.1.98.6). Catalysed by ribonucleoside-triphosphate reductase (formate): MmarC6_0728.
  ITP => IDP. ITP + H2O <=> IDP + Orthophosphate (R00719, EC 3.6.1.73). Catalysed by inosine/xanthosine triphosphatase: MmarC6_0520.
  IDP <=> ITP. ATP + IDP <=> ADP + ITP (R00722, EC 2.7.4.6). Catalysed by nucleoside-diphosphate kinase: MmarC6_0670.
  ITP => IMP. ITP + H2O <=> IMP + Diphosphate (R00720, EC 3.6.1.66). Catalysed by XTP/dITP diphosphohydrolase: MmarC6_0739.
  XTP => Xanthosine 5'-phosphate. XTP + H2O <=> Xanthosine 5'-phosphate + Diphosphate (R02720, EC 3.6.1.66). Catalysed by XTP/dITP diphosphohydrolase: MmarC6_0739.
  dIDP <=> dITP. ATP + dIDP <=> ADP + dITP (R03530, EC 2.7.4.6). Catalysed by nucleoside-diphosphate kinase: MmarC6_0670.
  dITP => 2'-Deoxyinosine 5'-phosphate. dITP + H2O <=> 2'-Deoxyinosine 5'-phosphate + Diphosphate (R03531, EC 3.6.1.66). Catalysed by XTP/dITP diphosphohydrolase: MmarC6_0739.
  3'-AMP => Adenosine. 3'-AMP + H2O <=> Adenosine + Orthophosphate (R01562, EC 3.1.3.6). Catalysed by 5'/3'-nucleotidase: MmarC6_1607.
  Guanosine 3'-phosphate => Guanosine. Guanosine 3'-phosphate + H2O <=> Guanosine + Orthophosphate (R02148, EC 3.1.3.6). Catalysed by 5'/3'-nucleotidase: MmarC6_1607.

Modules complete in this genome:
  Adenine ribonucleotide biosynthesis, IMP => ADP,ATP (M00049)
  PRPP biosynthesis, ribose-5P => PRPP (M00005)
